Butanoate metabolism in an organism or community that the file does not name
Subsystem of 1496.5992.PATRIC.KEGGprot.bhi (csbl/cdifficile_diet_interactions), a genome-scale metabolic model of an organism or community that the file does not name. It holds 7 reactions and 16 genes.
The model file names no subsystems; reactions are grouped by the subsystem or pathway that their identifiers have in BiGG, VMH, KEGG or MetaCyc, so a group may be only a fragment of its pathway.
Identifiers like ddf:DEFDS_1240 are KEGG genes, often of other species, which seem to stand in for this genome's matching genes.

1. Butanoyl-Coa:Phosphate Butanoyltransferase, EC 2.3.1.19
   Phosphate + Butyryl-CoA <-> Butanoylphosphate + CoA  (cytosol)
   Genes: ddf:DEFDS_1240 or cdf:CD630_01120 or cdf:CD630_07150 or cdf:CD630_24250 or cni:Calni_0776

2. Atp:Butanoate 1-Phosphotransferase, EC 2.7.2.7
   ATP + Butyrate <-> Butanoylphosphate + ADP  (cytosol)
   Genes: cdf:CD630_01130 or cdf:CD630_23790 or cdf:CD630_24260

3. Succinate-Semialdehyde:Nadp+ Oxidoreductase (Coa-Acylating), EC 1.2.1.76
   NADPH + H+ + Succinyl-CoA <-> NADP + CoA + 4-Oxobutanoate  (cytosol)
   Genes: cdf:CD630_23420

4. 4-Hydroxybutanoate:NAD+ oxidoreductase, EC 1.1.1.61, 1.2.1.16
   NADH + H+ + 4-Oxobutanoate <-> NAD + 4-Hydroxybutanoate  (cytosol)
   Genes: cdc:CD196_2181

5. RXN-8889, EC 2.8.3.-
   4-Hydroxybutanoate + Acetyl-CoA <-> 4-Hydroxybutyryl-CoA + Acetate  (cytosol)
   Genes: cdf:CD630_23390 or ctyk:CTK_C07660 or med:MELS_0437

6. Butanoyl-CoA:acetate CoA-transferase, EC 2.8.3.8
   Butyryl-CoA + Acetate <-> Butyrate + Acetyl-CoA  (cytosol)
   Genes: cdf:CD630_26780 or cdc:CD196_2518

7. Vinylacetyl-CoA delta3-delta2-isomerase, EC 5.3.3.3
   3-Butenoyl-CoA <-> Crotonyl-CoA  (cytosol)
   Genes: cdf:CD630_23410

Genes: cdf:CD630_26780, cdc:CD196_2518, cdf:CD630_23390, ctyk:CTK_C07660, med:MELS_0437, cdf:CD630_01130, cdf:CD630_23790, cdf:CD630_24260, ddf:DEFDS_1240, cdf:CD630_01120, cdf:CD630_07150, cdf:CD630_24250, cni:Calni_0776, cdf:CD630_23420, cdf:CD630_23410, cdc:CD196_2181